Cyanoamino acid metabolism in Faecalibacterium prausnitzii 9 (metagenomic species pangenome msp_0457)
Subsystem of Gut microbiome atlas model msp_0457, a genome-scale metabolic model of Faecalibacterium prausnitzii 9 (metagenomic species pangenome msp_0457). It holds 7 reactions.
The model file names no subsystems; reactions are grouped by the subsystem or pathway that their identifiers have in BiGG, VMH, KEGG or MetaCyc, so a group may be only a fragment of its pathway.

1. gamma-Amino-gamma-cyanobutanoate aminohydrolase, EC 3.5.5.1
   NH3 + L-Glutamate -> 2 H2O + H+ + 4-Amino-4-cyanobutanoic acid  (cytosol)

2. amygdalin beta-glucosidase, EC 3.2.1.117
   H2O + (R)-Amygdalin -> D-Glucose + (R)-Prunasin  (cytosol)

3. (R)-Prunasin beta-D-glucohydrolase, EC 3.2.1.118
   H2O + (R)-Prunasin -> D-Glucose + Mandelonitrile  (cytosol)

4. alpha-Aminopropiononitrile aminohydrolase, EC 3.5.5.1
   NH3 + Alanine -> 2 H2O + H+ + alpha-Aminopropiononitrile  (cytosol)

5. (5-Glutamyl)-peptide:amino-acid 5-glutamyltransferase, EC 2.3.2.2
   L-Glutamate + L-3-Cyanoalanine <-> H2O + gamma-Glutamyl-beta-cyanoalanine  (cytosol)

6. nitrilase, EC 3.5.5.1
   NH3 + L-Alanine -> 2 H2O + H+ + alpha-Aminopropiononitrile  (cytosol)

7. gamma-Glutamyl-beta-aminopropiononitrile amidohydrolase, EC 2.3.2.2
   L-Glutamate + 3-Aminopropiononitrile <-> H2O + gamma-Glutamyl-3-aminopropiononitrile  (cytosol)